SRR9206475.asm1 (Gibbons-Lab/2021_microbiome_course_data): Glycine and Serine Metabolism
Organism: an organism or community that the file does not name
14 reactions and 15 genes.
The model file names no subsystems; reactions are grouped by the subsystem or pathway that their identifiers have in BiGG, VMH, KEGG or MetaCyc, so a group may be only a fragment of its pathway.

1. 4-hydroxy-L-threonine aldolase
   4-Hydroxy-L-threonine <=> Glycolaldehyde + Glycine  (cytosol)

2. Glycine hydroxymethyltransferase, reversible, EC 2.1.2.1
   L-Serine + 5,6,7,8-Tetrahydrofolate <=> Glycine + H2O + 5,10-Methylenetetrahydrofolate  (cytosol)
   Genes: k141_413_57

3. Glycine C-acetyltransferase, EC 2.3.1.29, 2.3.1.37
   Acetyl-CoA + Glycine <=> L-2-Amino-3-oxobutanoate + Coenzyme A  (cytosol)
   Genes: k141_281_41

4. (S)-alpha-hydroxyglutarate dehydrogenase, EC 1.1.1.272, 1.1.1.399
   (S)-2-Hydroxyglutarate + Nicotinamide adenine dinucleotide <=> 2-Oxoglutarate + H+ + Nicotinamide adenine dinucleotide - reduced  (cytosol)
   Genes: k141_266_90

5. D-serine dehydrogenase
   Nicotinamide adenine dinucleotide phosphate + D-Serine <=> 2-Aminomalonate semialdehyde + H+ + Nicotinamide adenine dinucleotide phosphate - reduced  (cytosol)
   Genes: k141_481_39

6. L-serine dehydrogenase, EC 1.1.1.276
   Nicotinamide adenine dinucleotide phosphate + L-Serine <=> 2-Aminomalonate semialdehyde + H+ + Nicotinamide adenine dinucleotide phosphate - reduced  (cytosol)
   Genes: k141_481_39

7. Glycerate kinase, EC 2.7.1.165, 2.7.1.31
   ATP + (R)-Glycerate => D-Glycerate 2-phosphate + ADP + H+  (cytosol)

8. Homoserine dehydrogenase  NADH   irreversible, EC 1.1.1.3
   L-Aspartate 4-semialdehyde + H+ + Nicotinamide adenine dinucleotide - reduced => L-Homoserine + Nicotinamide adenine dinucleotide  (cytosol)
   Genes: k141_133_12

9. Phosphoglycerate dehydrogenase, EC 1.1.1.95
   3-Phospho-D-glycerate + Nicotinamide adenine dinucleotide => 3-Phosphohydroxypyruvate + H+ + Nicotinamide adenine dinucleotide - reduced  (cytosol)
   Genes: k141_266_90 or k141_547_49 or k141_798_9 or k141_873_36 or (k141_266_90 and k141_873_36)

10. Phosphoserine transaminase, EC 2.6.1.52
   3-Phosphohydroxypyruvate + L-Glutamate => 2-Oxoglutarate + O-Phospho-L-serine  (cytosol)
   Genes: k141_547_48 or k141_605_15

11. Phosphoserine phosphatase (L-serine), EC 3.1.3.3
   H2O + O-Phospho-L-serine => Phosphate + L-Serine  (cytosol)
   Genes: k141_534_32

12. L-serine deaminase, EC 4.3.1.15, 4.3.1.17, 4.3.1.19
   L-Serine => Ammonium + Pyruvate  (cytosol)
   Genes: k141_825_172

13. D-serine deaminase, EC 4.3.1.18
   D-Serine => Ammonium + Pyruvate  (cytosol)
   Genes: k141_825_172

14. L-threonine dehydrogenase, EC 1.1.1.103
   Nicotinamide adenine dinucleotide + L-Threonine => L-2-Amino-3-oxobutanoate + H+ + Nicotinamide adenine dinucleotide - reduced  (cytosol)
   Genes: k141_146_3 or k141_281_40 or k141_605_11

Genes: k141_266_90, k141_481_39, k141_413_57, k141_281_41, k141_133_12, k141_547_49, k141_798_9, k141_873_36, k141_547_48, k141_605_15, k141_534_32, k141_825_172, k141_146_3, k141_281_40, k141_605_11